Cardiolipin Biosynthesis CL(14:0/15:0/22:0/25:0) (SMP0273872)

Organism: Mus musculus
Category: Metabolite Pathway / Metabolic

Summary
Cardiolipin (CL) is an important component of the inner mitochondrial membrane where it constitutes about 20% of the total lipid composition. It is essential for the optimal function of numerous enzymes that are involved in mitochondrial energy metabolism (Wikipedia). Cardiolipin biosynthesis occurs mainly in the mitochondria, but there also exists an alternative synthesis route for CDP-diacylglycerol that takes place in the endoplasmic reticulum. This second route may supplement this pathway. All membrane-localized enzymes are coloured dark green in the image. First, dihydroxyacetone phosphate (or glycerone phosphate) from glycolysis is used by the cytosolic enzyme glycerol-3-phosphate dehydrogenase [NAD(+)] to synthesize sn-glycerol 3-phosphate. Second, the mitochondrial outer membrane enzyme glycerol-3-phosphate acyltransferase esterifies an acyl-group to the sn-1 position of sn-glycerol 3-phosphate to form 1-acyl-sn-glycerol 3-phosphate (lysophosphatidic acid or LPA). Third, the enzyme 1-acyl-sn-glycerol-3-phosphate acyltransferase converts LPA into phosphatidic acid (PA or 1,2-diacyl-sn-glycerol 3-phosphate) by esterifying an acyl-group to the sn-2 position of the glycerol backbone. PA is then transferred to the inner mitochondrial membrane to continue cardiolipin synthesis. Fourth, magnesium-dependent phosphatidate cytidylyltransferase catalyzes the conversion of PA into CDP-diacylglycerol. Fifth, CDP-diacylglycerol--glycerol-3-phosphate 3-phosphatidyltransferase synthesizes phosphatidylglycerophosphate (PGP). Sixth, phosphatidylglycerophosphatase and protein-tyrosine phosphatase dephosphorylates PGP to form phosphatidylglycerol (PG). Last, cardiolipin synthase catalyzes the synthesis of cardiolipin by transferring a phosphatidyl group from a second CDP-diacylglycerol to PG. It requires a divalent metal cation cofactor.

References
PMID 3027100, PMID 3755721, PMID 3015943, PMID 1721057, PMID 16682971, PMID 16141072